Tryptophan metabolism in Escherichia coli KTE129
Subsystem of AGORA2 Escherichia coli KTE129, a genome-scale metabolic model of Escherichia coli KTE129, version 2.01. It holds 18 reactions and 28 genes.

1. 5-Hydroxy-L-Tryptophan Decarboxy-Lyase (5HLTDL), EC 4.1.1.28
   5-hydroxy-L-tryptophan + H+ -> CO2 + Serotonin  (cytosol)
   Genes: WP_001005579.1 or WIS_RS03705
   MetaNetX MNXR95078

2. 5-Hydroxykynurenamine Decarboxy-Lyase (5HXKYNDCL), EC 4.1.1.28
   5-hydroxykynurenine + H+ -> 5-Hydroxykynurenamine + CO2  (cytosol)
   Genes: WIS_RS03705 or WP_001005579.1
   MetaNetX MNXR279

3. Acetyl Coenzyme A C-Acetyltransferase (ACACT1r), EC 2.3.1.9
   2 Acetyl-CoA <-> Acetoacetyl-CoA + CoA  (cytosol)
   Genes: (WIS_RS12160 or WIS_RS04505 or WP_001539258.1 or WP_001540252.1) or (WIS_RS12960 or WIS_RS04505 or WIS_RS12160 or WP_001539142.1 or WP_000656011.1 or WIS_RS09795)
   Rhea 21039; KEGG R00238; MetaNetX MNXR95194

4. anthranilate synthase (ANS), EC 4.1.3.27
   chorismate + L-glutamine -> anthranilate + L-glutamate + H+ + Pyruvate  (cytosol)
   Genes: 1169384.3.1308_2_5.peg or 1169384.3.1309_1.peg
   MetaNetX MNXR32743

5. anthranilate phosphoribosyltransferase (ANPRT), EC 2.4.2.18
   anthranilate + 5-Phospho-alpha-D-ribose 1-diphosphate -> Diphosphate + N-(5-Phospho-D-ribosyl)anthranilate  (cytosol)
   Genes: 1169384.3.1308_2_5.peg
   MetaNetX MNXR68365

6. phosphoribosylanthranilate isomerase (PRAI), EC 5.3.1.24
   N-(5-Phospho-D-ribosyl)anthranilate <-> 1-(2-Carboxyphenylamino)-1-deoxy-D-ribulose 5-phosphate  (cytosol)
   Genes: 1169384.3.1307_9_6.peg
   MetaNetX MNXR4422

7. indole-3-glycerol-phosphate synthase (IGPS), EC 4.1.1.48
   1-(2-Carboxyphenylamino)-1-deoxy-D-ribulose 5-phosphate + H+ -> C-(3-Indolyl)-glycerol 3-phosphate + CO2 + H2O  (cytosol)
   Genes: 1169384.3.1307_9_6.peg
   MetaNetX MNXR3091

8. tryptophan synthase (indoleglycerol phosphate) (TRPS1), EC 4.2.1.20
   C-(3-Indolyl)-glycerol 3-phosphate + L-serine -> Glyceraldehyde 3-phosphate + H2O + L-tryptophan  (cytosol)
   Genes: 1169384.3.1305_10.peg or 1169384.3.1306_11.peg
   MetaNetX MNXR7565

9. (1S,2R)-1-C-(indol-3-yl)glycerol 3-phosphate (TRPS3r), EC 4.2.1.20
   C-(3-Indolyl)-glycerol 3-phosphate <-> Glyceraldehyde 3-phosphate + Indole  (cytosol)
   Genes: (WIS_RS18305 and WIS_RS18300) or WIS_RS22495
   MetaNetX MNXR9546

10. tryptophan synthase (indole) (TRPS2), EC 4.2.1.122, 4.2.1.20
   Indole + L-serine -> H2O + L-tryptophan  (cytosol)
   Genes: (WIS_RS18300 and WIS_RS18305) or WIS_RS22495

11. L-Tryptophan Decarboxy-Lyase (LTDCL), EC 4.1.1.28
   H+ + L-tryptophan -> CO2 + Tryptamine  (cytosol)
   Genes: WIS_RS03705 or WP_001005579.1
   Rhea 30342; KEGG R00685; MetaNetX MNXR101250

12. Tryptophan 2-monooxygenase (L_TRPCOO), EC 1.13.12.3
   O2 + L-tryptophan -> CO2 + H2O + Indole-3-acetamide  (cytosol)
   MetaNetX MNXR7538

13. Tryptophanase (L-tryptophan) irreversible (TRPAS2i)
   H2O + L-tryptophan -> Indole + Ammonium + Pyruvate  (cytosol)

14. anthranilate synthase 2 (ANS2), EC 4.1.3.27
   chorismate + Ammonium -> anthranilate + H2O + H+ + Pyruvate  (cytosol)
   Genes: (WIS_RS18290 and WIS_RS18285) or (WIS_RS23055 or WP_001538350.1)
   MetaNetX MNXR81688

15. 5-(2-Formylethyl)-4,6-dihydroxypicolinate: NADP+ Oxidoreductase (FEDHPNTOR)
   5-(beta-Formylethyl)-4,6-dihydroxypicolinate + H2O + NADP+ <-> 5-(beta-Carboxyethyl)-4,6-dihydroxypicolinate + 2 H+ + NADPH  (cytosol)
   Genes: WP_001289157.1 or WP_000799949.1 or WIS_RS06715

16. 5-(2-Formylethyl)-4,6-dihydroxypicolinate: NAD+ Oxidoreductase (FEDHPOR)
   5-(beta-Formylethyl)-4,6-dihydroxypicolinate + H2O + NAD+ <-> 5-(beta-Carboxyethyl)-4,6-dihydroxypicolinate + 2 H+ + NADH  (cytosol)
   Genes: WP_001289157.1 or WP_000799949.1 or WIS_RS06715

17. Catalase (HMR_4227), EC 1.11.1.6
   2 3-hydroxyanthranilate + 4 O2 -> Cinnavalininate + 2 Hydrogen peroxide + 4 H+ + 2 superoxide  (cytosol)
   Genes: WIS_RS15745 or WIS_RS03770
   KEGG R02670

18. Picolinic Acid Decarboxylase (PCLAD), EC 4.1.1.45
   cis,cis-2-amino-3-(3-oxoprop-1-enyl)but-2-enedioate + H+ -> 2-aminomuconate 6-semialdehyde(1-) + CO2  (cytosol)
   Genes: WP_001309803.1
   Rhea 16560; KEGG R04323; MetaNetX MNXR102410

Genes: WP_001005579.1, WIS_RS03705, WIS_RS12160, WIS_RS04505, WP_001539258.1, WP_001540252.1, WIS_RS12960, WP_001539142.1, WP_000656011.1, WIS_RS09795, 1169384.3.1308_2_5.peg, 1169384.3.1309_1.peg, WIS_RS18290, WIS_RS18285, WIS_RS23055, WP_001538350.1, WP_001289157.1, WP_000799949.1, WIS_RS06715, WIS_RS15745, WIS_RS03770, 1169384.3.1307_9_6.peg, WP_001309803.1, 1169384.3.1305_10.peg, 1169384.3.1306_11.peg, WIS_RS18300, WIS_RS18305, WIS_RS22495